One subsystem of gapfilled_cpd00010_c0 (C-CoMP-STC/GEM-mit1002), a genome-scale metabolic model of an organism or community that the file does not name: 3 reactions and 4 genes.
The model file names no subsystems; reactions are grouped by the subsystem or pathway that their identifiers have in BiGG, VMH, KEGG or MetaCyc, so a group may be only a fragment of its pathway.

1. (R)-3-Hydroxybutanoate:NAD+ oxidoreductase, EC 1.1.1.30
   NAD + (R)-3-Hydroxybutanoate <=> NADH + H+ + Acetoacetate  (cytosol)
   Genes: 1395

2. succinyl-CoA:acetoacetate CoA-transferase, EC 2.8.3.5
   Succinyl-CoA + Acetoacetate <=> Succinate + Acetoacetyl-CoA  (cytosol)
   Genes: 1922 or 1921

3. (S)-3-hydroxy-3-methylglutaryl-CoA acetoacetate-lyase (acetyl-CoA-forming), EC 4.1.3.4
   HMG-CoA <=> Acetyl-CoA + Acetoacetate  (cytosol)
   Genes: 1601

Subsystem: Synthesis and degradation of ketone bodies